One subsystem of lane122s000601_bin.9.p (franciscozorrilla/soil_auxo), a genome-scale metabolic model of an organism or community that the file does not name: 17 reactions and 3 genes.
The model file names no subsystems; reactions are grouped by the subsystem or pathway that their identifiers have in BiGG, VMH, KEGG or MetaCyc, so a group may be only a fragment of its pathway.

1. Assumed Passive Diffusion into Extracellular Space
   (R)-Propane-1,2-diol [cytosol] <-> (R)-Propane-1,2-diol [extracellular space]

2. Acetaldehyde reversible transport
   Acetaldehyde [extracellular space] <-> Acetaldehyde [cytosol]
   Genes: none (spontaneous)

3. N-acetylneuraminate proton symport
   N-Acetylneuraminate [extracellular space] + H+ [extracellular space] -> N-Acetylneuraminate [cytosol] + H+ [cytosol]

4. L arabinoase extracellular transport
   L-Arabinose [extracellular space] <-> L-Arabinose [cytosol]

5. ARGtiDF
   L-Arginine [extracellular space] <-> L-Arginine [cytosol]

6. Benzoate transport (diffusion)
   Benzoate [extracellular space] <-> Benzoate [cytosol]
   Genes: none (spontaneous)

7. CO2 transporter via diffusion
   CO2 [extracellular space] <-> CO2 [cytosol]
   Genes: none (spontaneous)

8. Glycoaldehydye reversible transport
   Glycolaldehyde [extracellular space] <-> Glycolaldehyde [cytosol]

9. Glycolate transport via diffusion
   Glycolate [extracellular space] <-> Glycolate [cytosol]

10. Guanine reversible transport via proton symport
   Guanine [extracellular space] + H+ [extracellular space] -> Guanine [cytosol] + H+ [cytosol]

11. H2O transport via diffusion
   H2O [extracellular space] <-> H2O [cytosol]
   Genes: none (spontaneous)

12. Nicotinic acid transport
   Nicotinate [extracellular space] <-> Nicotinate [cytosol]

13. Ammonia reversible transport
   Ammonium [extracellular space] <-> Ammonium [cytosol]
   Genes: NODE_1_length_11623_cov_2_283215_11

14. Phosphate reversible transport via symport
   H+ [extracellular space] + Phosphate [extracellular space] -> H+ [cytosol] + Phosphate [cytosol]
   Genes: NODE_317_length_1825_cov_3_482265_3

15. Spermidine transport in via proton antiport
   H+ [extracellular space] + Spermidine [cytosol] -> H+ [cytosol] + Spermidine [extracellular space]
   Genes: NODE_41_length_5025_cov_1_824980_6

16. L-tyrosine transport
   L-Tyrosine [extracellular space] <-> L-Tyrosine [cytosol]

17. Major Facilitator(MFS) TCDB:2.A.1.44.1
   L-Homoserine [extracellular space] <-> L-Homoserine [cytosol]

Subsystem: Transport, extracellular